Model Exported from COBRA Toolbox (emilpaulitz/PCM): MetaCyc:L-Ndelta-acetylornithine biosynthesis
Organism: an organism or community that the file does not name
3 reactions and 2 genes.

- L-glutamic <=> H2O, water + H+, proton + (S)-1-pyrroline-5-carboxylate in the chloroplast. (spontaneous), no gene assigned.
- H2O, water + L-Arginine <=> L-Ornithine + Urea in the chloroplast. L-arginine amidinohydrolase (EC 3.5.3.1), encoded by lcl_NC_016135.3_prot_XP_003580734.1_316. Imported from aragem model, gpr from Uniprot
- alpha-Ketoglutarate, 2-Oxoglutarate + L-Ornithine + H+, proton <=> Glutamate + L-glutamic in the chloroplast. L-ornithine:2-oxo-acid aminotransferase (EC 2.6.1.13), encoded by lcl_NC_016132.3_prot_XP_010231464.1_3887. Evidence and GPR from Uniprot or BRENDA